Model Exported from COBRA Toolbox (emilpaulitz/PCM): MetaCyc:assimilatory sulfate reduction IV
Organism: an organism or community that the file does not name
3 reactions and 7 genes.

reaction | equation | compartment | EC | gene rule | PMID
ATP sulfurylase | Adenosine 5-triphosphate + Sulfate + H+, proton => Diphosphate, Pyrophosphate + Adenosine 5-phosphosulfate | chloroplast | 2.7.7.4 | ATAre_2_3G32020 or ATAre_2_4G21900 or ATAre_2_5G42580 | -
ATP:adenylylsulfate 3'-phosphotransferase | Adenosine 5-triphosphate + 3 H+, proton + Adenosine 5-phosphosulfate => Adenosine 5-diphosphate + 3'-Phosphoadenylyl sulfate | chloroplast | 2.7.1.25 | At2g14750 or At4g39940 or At5g67520 | -
SO3 reductase | 7 H+, proton + Sulfite + 6 Reduced ferredoxin => 3 H2O, water + 6 Oxidized ferredoxin + Hydrosulfide | chloroplast | 1.8.7.1 | ATAre_2_5G13440 | -

Genes: ATAre_2_3G32020, ATAre_2_4G21900, ATAre_2_5G42580, ATAre_2_5G13440, At2g14750, At4g39940, At5g67520